A KEGG organism pathway
Organism: Pseudomonas oryzihabitans USDA-ARS-USMARC-56511 (Prokaryotes > Bacteria > other Gammaproteobacteria > Pseudomonas)
Genes are placed on KEGG's reference pathway by orthology. The organism may not use every step.

[Genes]
  APT59_08675: long-chain fatty acid--CoA ligase [K01897; EC 6.2.1.3]
  APT59_10905: NADH pyrophosphatase [K03426; EC 3.6.1.22]
  APT59_13460: isocitrate dehydrogenase [K00031; EC 1.1.1.42]
  APT59_03635: hydroxymethylglutaryl-CoA lyase [K01640; EC 4.1.3.4]
  APT59_11995: hydroxymethylglutaryl-CoA lyase [K01640; EC 4.1.3.4]
  APT59_14445: 3-hydroxy-3-methylglutaryl-CoA lyase [K01640; EC 4.1.3.4]
  APT59_19935: catalase [K03781; EC 1.11.1.6]
  katE (APT59_21200): catalase HPII [K03781; EC 1.11.1.6]
  APT59_14695: superoxide dismutase [K04565; EC 1.15.1.1]
  APT59_05975: superoxide dismutase [K04564; EC 1.15.1.1]

This pathway is Peroxisome - Pseudomonas oryzihabitans USDA-ARS-USMARC-56511.
KEGG pathway por04146
Class: Cellular Processes > Transport and catabolism
